One subsystem of ModelinRefCondition_glyald (SystemsBioinformatics/cbmpy), a genome-scale metabolic model of an organism or community that the file does not name: 5 reactions.
The model file names no subsystems; reactions are grouped by the subsystem or pathway that their identifiers have in BiGG, VMH, KEGG or MetaCyc, so a group may be only a fragment of its pathway.

1. ferredoxin-nitrate reductase, EC 1.7.7.2
   2 H+ + 2 Reduced ferredoxin + Nitrate -> H2O + 2 Oxidized ferredoxin + Nitric acid  (cytosol)

2. Ferredoxin-Nitrite Reductase, EC 1.7.7.1
   8 H+ + 6 Reduced ferredoxin + Nitric acid -> 2 H2O + Ammonium + 6 Oxidized ferredoxin  (cytosol)

3. Cyanate aminohydrolase, EC 4.2.1.104
   3 H+ + Bicarbonate + Cyanate -> 2 CO2 + Ammonium  (cytosol)

4. L-glutamate_ferredoxin oxidoreductase, EC 1.4.7.1
   2 H+ + 2-Oxoglutarate + L-Glutamine + 2 Reduced ferredoxin -> 2 L-Glutamate + 2 Oxidized ferredoxin  (cytosol)

5. glycine cleavage system, cytosol, EC 1.4.4.2, 1.8.1.4, 2.1.2.10
   NADH + CO2 + Ammonium + 5,10-Methylenetetrahydrofolate -> NAD+ + 5,6,7,8-Tetrahydrofolate + Glycine  (cytosol)

Subsystem: Nitrogen metabolism